One subsystem of SRR9220657.asm1 (Gibbons-Lab/2021_microbiome_course_data), a genome-scale metabolic model of an organism or community that the file does not name: 3 reactions and 10 genes.
The model file names no subsystems; reactions are grouped by the subsystem or pathway that their identifiers have in BiGG, VMH, KEGG or MetaCyc, so a group may be only a fragment of its pathway.

1. Potassium transport out via proton antiport
   H+ [extracellular space] + Potassium [cytosol] => H+ [cytosol] + Potassium [extracellular space]
   Genes: k141_151_27

2. Nitrite transport, extracellular
   Nitrite [cytosol] <=> Nitrite [extracellular space]
   Genes: k141_106_2 or k141_117_108 or k141_189_106 or k141_43_184 or k141_59_11

3. Cation Diffusion Facilitator (Cdf) Tcdb:2.A.4.2.3
   Zinc [extracellular space] => Zinc [cytosol]
   Genes: k141_100_35 or k141_116_81 or k141_121_33 or k141_43_12

Subsystem: Channel-type facilitator